Pathway: Purine metabolism - Clostridium perfringens 13
KEGG pathway cpe00230
Organism: Clostridium perfringens 13 (Prokaryotes > Bacteria > Clostridia > Clostridium)
Genes are placed on KEGG's reference pathway by orthology. The organism may not use every step.
Class: Metabolism > Nucleotide metabolism

Guanine ribonucleotide biosynthesis, IMP => GDP,GTP (module M00050, complete in this genome)
(1) IMP => Xanthosine 5'-phosphate. IMP + NAD+ + H2O <=> Xanthosine 5'-phosphate + NADH + H+ (R01130, EC 1.1.1.205). Catalysed by IMP dehydrogenase: CPE2276.
(2) Xanthosine 5'-phosphate => GMP. ATP + Xanthosine 5'-phosphate + Ammonia <=> AMP + Diphosphate + GMP (R01230, EC 6.3.5.2). Catalysed by GMP synthase (glutamine-hydrolysing): CPE2275. Alternatively: ATP + Xanthosine 5'-phosphate + L-Glutamine + H2O <=> AMP + Diphosphate + GMP + L-Glutamate (R01231, EC 6.3.5.2). Catalysed by GMP synthase (glutamine-hydrolysing): CPE2275.
(3) GMP <=> GDP. ATP + GMP <=> ADP + GDP (R00332, EC 2.7.4.8). Catalysed by guanylate kinase: CPE1748.
(4) GDP <=> GTP. ATP + GDP <=> ADP + GTP (R00330, EC 2.7.4.6). Catalysed by nucleoside-diphosphate kinase: CPE1972.

Adenine ribonucleotide biosynthesis, IMP => ADP,ATP (module M00049, complete in this genome)
(1) IMP => N6-(1,2-Dicarboxyethyl)-AMP. GTP + IMP + L-Aspartate <=> GDP + Orthophosphate + N6-(1,2-Dicarboxyethyl)-AMP (R01135, EC 6.3.4.4). Catalysed by adenylosuccinate synthase: CPE2622.
(2) N6-(1,2-Dicarboxyethyl)-AMP => AMP. N6-(1,2-Dicarboxyethyl)-AMP <=> Fumarate + AMP (R01083, EC 4.3.2.2). Catalysed by adenylosuccinate lyase: CPE1668.
(3) AMP <=> ADP. ATP + AMP <=> 2 ADP (R00127, EC 2.7.4.3). Catalysed by adenylate kinase: CPE2384.
(4) ADP <=> ATP. ATP + NDP <=> ADP + Nucleoside triphosphate (R00331, EC 2.7.4.6). Catalysed by nucleoside-diphosphate kinase: CPE1972.

Deoxyribonucleotide biosynthesis, ADP/GDP/CDP/UDP => dATP/dGTP/dCTP/dUTP (module M00053, complete in this genome)
(1) ADP => dADP. dADP + Thioredoxin disulfide + H2O <=> Thioredoxin + ADP (R02017, EC 1.17.4.1). Catalysed by ribonucleoside-diphosphate reductase alpha chain: CPE2361; ribonucleoside-diphosphate reductase beta chain: CPE2360.
(2) dADP <=> dATP. ATP + dADP <=> ADP + dATP (R01137, EC 2.7.4.6). Catalysed by nucleoside-diphosphate kinase: CPE1972.
(3) New starting compound: GDP => dGDP. dGDP + Thioredoxin disulfide + H2O <=> GDP + Thioredoxin (R02019, EC 1.17.4.1). Catalysed by ribonucleoside-diphosphate reductase alpha chain: CPE2361; ribonucleoside-diphosphate reductase beta chain: CPE2360.
(4) dGDP <=> dGTP. ATP + dGDP <=> ADP + dGTP (R01857, EC 2.7.4.6). Catalysed by nucleoside-diphosphate kinase: CPE1972.
(5) New starting compound: CDP => dCDP. dCDP + Thioredoxin disulfide + H2O <=> Thioredoxin + CDP (R02024, EC 1.17.4.1). Catalysed by ribonucleoside-diphosphate reductase alpha chain: CPE2361; ribonucleoside-diphosphate reductase beta chain: CPE2360.
(6) dCDP => dCTP. ATP + dCDP <=> ADP + dCTP (R02326, EC 2.7.4.6). Catalysed by nucleoside-diphosphate kinase: CPE1972.
(7) New starting compound: UDP => dUDP. dUDP + Thioredoxin disulfide + H2O <=> Thioredoxin + UDP (R02018, EC 1.17.4.1). Catalysed by ribonucleoside-diphosphate reductase alpha chain: CPE2361; ribonucleoside-diphosphate reductase beta chain: CPE2360.
(8) dUDP => dUTP. ATP + dUDP <=> ADP + dUTP (R02331, EC 2.7.4.6). Catalysed by nucleoside-diphosphate kinase: CPE1972.

De novo purine biosynthesis, PRPP + glutamine => IMP (module M00048, partly present)
(1) 5-Phospho-alpha-D-ribose 1-diphosphate + L-Glutamine => 5-Phosphoribosylamine. 5-Phosphoribosylamine + Diphosphate + L-Glutamate <=> L-Glutamine + 5-Phospho-alpha-D-ribose 1-diphosphate + H2O (R01072, EC 2.4.2.14). Catalysed by amidophosphoribosyltransferase: CPE0683.
(2) 5-Phosphoribosylamine => 5'-Phosphoribosylglycinamide. ATP + 5-Phosphoribosylamine + Glycine <=> ADP + Orthophosphate + 5'-Phosphoribosylglycinamide (R04144, EC 6.3.4.13). Catalysed by phosphoribosylamine---glycine ligase: CPE0687.
(3) 5'-Phosphoribosylglycinamide => 5'-Phosphoribosyl-N-formylglycinamide. 10-Formyltetrahydrofolate + 5'-Phosphoribosylglycinamide <=> Tetrahydrofolate + 5'-Phosphoribosyl-N-formylglycinamide (R04325, EC 2.1.2.2). Catalysed by phosphoribosylglycinamide formyltransferase 1: CPE0685.
(4) 5'-Phosphoribosyl-N-formylglycinamide => 2-(Formamido)-N1-(5'-phosphoribosyl)acetamidine. ATP + 5'-Phosphoribosyl-N-formylglycinamide + L-Glutamine + H2O <=> ADP + Orthophosphate + 2-(Formamido)-N1-(5'-phosphoribosyl)acetamidine + L-Glutamate (R04463, EC 6.3.5.3). Catalysed by phosphoribosylformylglycinamidine synthase: CPE0680.
(5) 2-(Formamido)-N1-(5'-phosphoribosyl)acetamidine => Aminoimidazole ribotide. ATP + 2-(Formamido)-N1-(5'-phosphoribosyl)acetamidine <=> ADP + Orthophosphate + Aminoimidazole ribotide (R04208, EC 6.3.3.1). Catalysed by phosphoribosylformylglycinamidine cyclo-ligase: CPE0684.
(6) Aminoimidazole ribotide => 5-Carboxyamino-1-(5-phospho-D-ribosyl)imidazole. Reaction R07404. No gene is listed for this step.
(7) 5-Carboxyamino-1-(5-phospho-D-ribosyl)imidazole <=> 1-(5-Phospho-D-ribosyl)-5-amino-4-imidazolecarboxylate (R07405, EC 5.4.99.18). Catalysed by 5-(carboxyamino)imidazole ribonucleotide mutase: CPE0681.
(8) 1-(5-Phospho-D-ribosyl)-5-amino-4-imidazolecarboxylate <=> 1-(5'-Phosphoribosyl)-5-amino-4-(N-succinocarboxamide)-imidazole. ATP + 1-(5-Phospho-D-ribosyl)-5-amino-4-imidazolecarboxylate + L-Aspartate <=> ADP + Orthophosphate + 1-(5'-Phosphoribosyl)-5-amino-4-(N-succinocarboxamide)-imidazole (R04591, EC 6.3.2.6). Catalysed by phosphoribosylaminoimidazole-succinocarboxamide synthase: CPE0682.
(9) 1-(5'-Phosphoribosyl)-5-amino-4-(N-succinocarboxamide)-imidazole <=> 1-(5'-Phosphoribosyl)-5-amino-4-imidazolecarboxamide. 1-(5'-Phosphoribosyl)-5-amino-4-(N-succinocarboxamide)-imidazole <=> Fumarate + 1-(5'-Phosphoribosyl)-5-amino-4-imidazolecarboxamide (R04559, EC 4.3.2.2). Catalysed by adenylosuccinate lyase: CPE1668.
(10) 1-(5'-Phosphoribosyl)-5-amino-4-imidazolecarboxamide => 1-(5'-Phosphoribosyl)-5-formamido-4-imidazolecarboxamide. 10-Formyltetrahydrofolate + 1-(5'-Phosphoribosyl)-5-amino-4-imidazolecarboxamide <=> Tetrahydrofolate + 1-(5'-Phosphoribosyl)-5-formamido-4-imidazolecarboxamide (R04560, EC 2.1.2.3). Catalysed by phosphoribosylaminoimidazolecarboxamide formyltransferase / IMP cyclohydrolase: CPE0686.
(11) 1-(5'-Phosphoribosyl)-5-formamido-4-imidazolecarboxamide <=> IMP. IMP + H2O <=> 1-(5'-Phosphoribosyl)-5-formamido-4-imidazolecarboxamide (R01127, EC 3.5.4.10). Catalysed by phosphoribosylaminoimidazolecarboxamide formyltransferase / IMP cyclohydrolase: CPE0686.

Adenine ribonucleotide degradation, AMP => Urate (module M00958, partly present)
(1) AMP => IMP. Reaction R00181. No gene is listed for this step.
(2) IMP => Inosine. IMP + H2O <=> Inosine + Orthophosphate (R01126, EC 3.1.3.5). Catalysed by 2',3'-cyclic-nucleotide 2'-phosphodiesterase / 3'-nucleotidase / 5'-nucleotidase: CPE1950, CPE1951.
(3) From the substrate of step 1: AMP => Adenosine. AMP + H2O <=> Adenosine + Orthophosphate (R00183, EC 3.1.3.5). Catalysed by 2',3'-cyclic-nucleotide 2'-phosphodiesterase / 3'-nucleotidase / 5'-nucleotidase: CPE1950, CPE1951.
(4) Adenosine => Inosine. Adenosine + H2O <=> Inosine + Ammonia (R01560, EC 3.5.4.4). Catalysed by adenosine deaminase: CPE2506; purine-nucleoside/S-methyl-5'-thioadenosine phosphorylase / adenosine deaminase: CPE1758.
(5) Inosine <=> Hypoxanthine. Inosine + Orthophosphate <=> Hypoxanthine + alpha-D-Ribose 1-phosphate (R01863, EC 2.4.2.1). Catalysed by purine-nucleoside phosphorylase: CPE0398, CPE2495; purine-nucleoside phosphorylase: CPE1398; purine-nucleoside/S-methyl-5'-thioadenosine phosphorylase / adenosine deaminase: CPE1758.
(6) Hypoxanthine => Xanthine. Reaction R01768 or R01769. No gene is listed for this step.
(7) Xanthine => Urate. Reaction R02103 or R02107. No gene is listed for this step.

Guanine ribonucleotide degradation, GMP => Urate (module M00959, partly present)
(1) GMP => Guanosine. GMP + H2O <=> Guanosine + Orthophosphate (R01227, EC 3.1.3.5). Catalysed by 2',3'-cyclic-nucleotide 2'-phosphodiesterase / 3'-nucleotidase / 5'-nucleotidase: CPE1950, CPE1951.
(2) Guanosine <=> Guanine. Guanosine + Orthophosphate <=> Guanine + alpha-D-Ribose 1-phosphate (R02147, EC 2.4.2.1). Catalysed by purine-nucleoside phosphorylase: CPE0398, CPE2495; purine-nucleoside phosphorylase: CPE1398; purine-nucleoside/S-methyl-5'-thioadenosine phosphorylase / adenosine deaminase: CPE1758.
(3) Guanine => Xanthine. Reaction R01676. No gene is listed for this step.
(4) Xanthine => Urate. Reaction R02103 or R02107. No gene is listed for this step.

Further reactions
  D-Ribose 5-phosphate => 5-Phospho-alpha-D-ribose 1-diphosphate. ATP + D-Ribose 5-phosphate <=> AMP + 5-Phospho-alpha-D-ribose 1-diphosphate (R01049, EC 2.7.6.1). Catalysed by ribose-phosphate pyrophosphokinase: CPE1549, CPE2489.
  1-(5'-Phosphoribosyl)-5-amino-4-imidazolecarboxamide <=> 5-Amino-4-imidazolecarboxyamide. 1-(5'-Phosphoribosyl)-5-amino-4-imidazolecarboxamide + Diphosphate <=> 5-Amino-4-imidazolecarboxyamide + 5-Phospho-alpha-D-ribose 1-diphosphate (R04378, EC 2.4.2.7). Catalysed by adenine phosphoribosyltransferase: CPE1939.
  Adenine => Hypoxanthine. Adenine + H2O <=> Hypoxanthine + Ammonia (R01244, EC 3.5.4.2). Catalysed by adenine deaminase: CPE1268.
  Hypoxanthine => IMP. IMP + Diphosphate <=> Hypoxanthine + 5-Phospho-alpha-D-ribose 1-diphosphate (R01132, EC 2.4.2.8). Catalysed by hypoxanthine phosphoribosyltransferase: CPE1960, CPE2471.
  Adenine <=> Deoxyadenosine. Deoxyadenosine + Orthophosphate <=> Adenine + 2-Deoxy-D-ribose 1-phosphate (R02557, EC 2.4.2.1). Catalysed by purine-nucleoside phosphorylase: CPE0398, CPE2495; purine-nucleoside phosphorylase: CPE1398.
  dAMP <=> dADP. ATP + dAMP <=> ADP + dADP (R01547, EC 2.7.4.3). Catalysed by adenylate kinase: CPE2384.
  dAMP <=> Deoxyadenosine. dAMP + H2O <=> Deoxyadenosine + Orthophosphate (R02088, EC 3.1.3.5). Catalysed by 2',3'-cyclic-nucleotide 2'-phosphodiesterase / 3'-nucleotidase / 5'-nucleotidase: CPE1950, CPE1951.
  Deoxyadenosine => Deoxyinosine. Deoxyadenosine + H2O <=> Deoxyinosine + Ammonia (R02556, EC 3.5.4.4). Catalysed by adenosine deaminase: CPE2506.
  Deoxyinosine <=> Hypoxanthine. Deoxyinosine + Orthophosphate <=> Hypoxanthine + 2-Deoxy-D-ribose 1-phosphate (R02748, EC 2.4.2.1). Catalysed by purine-nucleoside phosphorylase: CPE0398, CPE2495; purine-nucleoside phosphorylase: CPE1398.
  AMP <=> Adenine. AMP + Diphosphate <=> Adenine + 5-Phospho-alpha-D-ribose 1-diphosphate (R00190, EC 2.4.2.7). Catalysed by adenine phosphoribosyltransferase: CPE1939.
  Adenosine <=> Adenine. Adenosine + Orthophosphate <=> Adenine + alpha-D-Ribose 1-phosphate (R01561, EC 2.4.2.1). Catalysed by purine-nucleoside phosphorylase: CPE0398, CPE2495; purine-nucleoside phosphorylase: CPE1398; purine-nucleoside/S-methyl-5'-thioadenosine phosphorylase / adenosine deaminase: CPE1758.
  Xanthine => Xanthosine 5'-phosphate. Xanthosine 5'-phosphate + Diphosphate <=> Xanthine + 5-Phospho-alpha-D-ribose 1-diphosphate (R02142, EC 2.4.2.22, 2.4.2.8). Catalysed by hypoxanthine phosphoribosyltransferase: CPE1960, CPE2471; xanthine phosphoribosyltransferase: CPE0335, CPE1292.
  Xanthosine 5'-phosphate => Xanthosine. Xanthosine 5'-phosphate + H2O <=> Xanthosine + Orthophosphate (R02719, EC 3.1.3.5). Catalysed by 2',3'-cyclic-nucleotide 2'-phosphodiesterase / 3'-nucleotidase / 5'-nucleotidase: CPE1950, CPE1951.
  Xanthosine <=> Xanthine. Xanthosine + Orthophosphate <=> Xanthine + alpha-D-Ribose 1-phosphate (R02297, EC 2.4.2.1). Catalysed by purine-nucleoside phosphorylase: CPE0398, CPE2495; purine-nucleoside phosphorylase: CPE1398.
  Carbamoyl phosphate => HCO3- + Ammonia. ATP + Ammonia + HCO3- <=> ADP + Carbamoyl phosphate + H2O (R00150, EC 2.7.2.2). Catalysed by carbamate kinase: CPE0171.
  ATP => 3',5'-Cyclic AMP. ATP <=> 3',5'-Cyclic AMP + Diphosphate (R00089, EC 4.6.1.1). Catalysed by adenylate cyclase, class 2: CPE1352.
  ATP => dATP. ATP + Formate <=> dATP + CO2 + H2O (R11634, EC 1.1.98.6). Catalysed by ribonucleoside-triphosphate reductase (formate): CPE0917, CPE2507.
  Guanine => GMP. GMP + Diphosphate <=> Guanine + 5-Phospho-alpha-D-ribose 1-diphosphate (R01229, EC 2.4.2.22, 2.4.2.8). Catalysed by hypoxanthine phosphoribosyltransferase: CPE1960, CPE2471; xanthine phosphoribosyltransferase: CPE0335, CPE1292.
  dGTP => dGMP. dGTP + H2O <=> dGMP + Diphosphate (R01855, EC 3.6.1.-). Catalysed by XTP/dITP diphosphohydrolase: CPE2253.
  dGMP <=> Deoxyguanosine. dGMP + H2O <=> Deoxyguanosine + Orthophosphate (R01968, EC 3.1.3.5). Catalysed by 2',3'-cyclic-nucleotide 2'-phosphodiesterase / 3'-nucleotidase / 5'-nucleotidase: CPE1950, CPE1951.
  dGMP <=> dGDP. ATP + dGMP <=> ADP + dGDP (R02090, EC 2.7.4.8). Catalysed by guanylate kinase: CPE1748.
  N6-Succino-2-amino-2'-deoxyadenylate => dZMP. N6-Succino-2-amino-2'-deoxyadenylate <=> dZMP + Fumarate (R12851, EC 4.3.2.2). Catalysed by adenylosuccinate lyase: CPE1668.
  dZMP => dZDP. dZMP + ATP <=> dZDP + ADP (R12852, EC 2.7.4.8). Catalysed by guanylate kinase: CPE1748.
  dZDP => dZTP. dZDP + ATP <=> dZTP + ADP (R12853, EC 2.7.4.6). Catalysed by nucleoside-diphosphate kinase: CPE1972.
  Deoxyguanosine <=> Guanine. Deoxyguanosine + Orthophosphate <=> Guanine + 2-Deoxy-D-ribose 1-phosphate (R01969, EC 2.4.2.1). Catalysed by purine-nucleoside phosphorylase: CPE0398, CPE2495; purine-nucleoside phosphorylase: CPE1398.
  dGTP => Deoxyguanosine. dGTP + H2O <=> Deoxyguanosine + Triphosphate (R01856, EC 3.1.5.1). Catalysed by dGTPase: CPE2009.
  GTP => Guanosine 3'-diphosphate 5'-triphosphate. ATP + GTP <=> AMP + Guanosine 3'-diphosphate 5'-triphosphate (R00429, EC 2.7.6.5). Catalysed by GTP diphosphokinase / guanosine-3',5'-bis(diphosphate) 3'-diphosphatase: CPE1938; GTP pyrophosphokinase: CPE0654.
  Guanosine 3'-diphosphate 5'-triphosphate <=> Guanosine 3',5'-bis(diphosphate). Guanosine 3'-diphosphate 5'-triphosphate + H2O <=> Guanosine 3',5'-bis(diphosphate) + Orthophosphate (R03409, EC 3.6.1.11, 3.6.1.40). Catalysed by exopolyphosphatase / guanosine-5'-triphosphate,3'-diphosphate pyrophosphatase: CPE1662.
  Guanosine 3',5'-bis(diphosphate) <=> GDP. Guanosine 3',5'-bis(diphosphate) + H2O <=> GDP + Diphosphate (R00336, EC 3.1.7.2). Catalysed by GTP diphosphokinase / guanosine-3',5'-bis(diphosphate) 3'-diphosphatase: CPE1938.
  GTP => 3',5'-Cyclic GMP. GTP <=> 3',5'-Cyclic GMP + Diphosphate (R00434, EC 4.6.1.1). Catalysed by adenylate cyclase, class 2: CPE1352.
  GTP => dGTP. GTP + Formate <=> dGTP + CO2 + H2O (R11633, EC 1.1.98.6). Catalysed by ribonucleoside-triphosphate reductase (formate): CPE0917, CPE2507.
  IDP <=> ITP. ATP + IDP <=> ADP + ITP (R00722, EC 2.7.4.6). Catalysed by nucleoside-diphosphate kinase: CPE1972.
  ITP => IMP. ITP + H2O <=> IMP + Diphosphate (R00720, EC 3.6.1.66). Catalysed by XTP/dITP diphosphohydrolase: CPE2253.
  ADP-ribose => D-Ribose 5-phosphate. ADP-ribose + H2O <=> AMP + D-Ribose 5-phosphate (R01054, EC 3.6.1.13, 3.6.1.-). Catalysed by ADP-ribose diphosphatase: CPE1810, CPE1898.
  alpha-D-Ribose 1-phosphate <=> D-Ribose 5-phosphate (R01057, EC 5.4.2.2, 5.4.2.7). Catalysed by phosphoglucomutase: CPE1873; phosphopentomutase: CPE0388.
  XTP => Xanthosine 5'-phosphate. XTP + H2O <=> Xanthosine 5'-phosphate + Diphosphate (R02720, EC 3.6.1.66). Catalysed by XTP/dITP diphosphohydrolase: CPE2253.
  dIDP <=> dITP. ATP + dIDP <=> ADP + dITP (R03530, EC 2.7.4.6). Catalysed by nucleoside-diphosphate kinase: CPE1972.
  dITP => 2'-Deoxyinosine 5'-phosphate. dITP + H2O <=> 2'-Deoxyinosine 5'-phosphate + Diphosphate (R03531, EC 3.6.1.66). Catalysed by XTP/dITP diphosphohydrolase: CPE2253.
  2',3'-Cyclic AMP => 3'-AMP. 2',3'-Cyclic AMP + H2O <=> 3'-AMP (R03537, EC 3.1.4.16). Catalysed by 2',3'-cyclic-nucleotide 2'-phosphodiesterase / 3'-nucleotidase: CPE2162; 2',3'-cyclic-nucleotide 2'-phosphodiesterase / 3'-nucleotidase / 5'-nucleotidase: CPE1950, CPE1951.
  3'-AMP => Adenosine. 3'-AMP + H2O <=> Adenosine + Orthophosphate (R01562, EC 3.1.3.6). Catalysed by 2',3'-cyclic-nucleotide 2'-phosphodiesterase / 3'-nucleotidase: CPE2162; 2',3'-cyclic-nucleotide 2'-phosphodiesterase / 3'-nucleotidase / 5'-nucleotidase: CPE1950, CPE1951.
  2',3'-Cyclic GMP => Guanosine 3'-phosphate. 2',3'-Cyclic GMP + H2O <=> Guanosine 3'-phosphate (R05135, EC 3.1.4.16). Catalysed by 2',3'-cyclic-nucleotide 2'-phosphodiesterase / 3'-nucleotidase: CPE2162; 2',3'-cyclic-nucleotide 2'-phosphodiesterase / 3'-nucleotidase / 5'-nucleotidase: CPE1950, CPE1951.
  Guanosine 3'-phosphate => Guanosine. Guanosine 3'-phosphate + H2O <=> Guanosine + Orthophosphate (R02148, EC 3.1.3.6). Catalysed by 2',3'-cyclic-nucleotide 2'-phosphodiesterase / 3'-nucleotidase: CPE2162; 2',3'-cyclic-nucleotide 2'-phosphodiesterase / 3'-nucleotidase / 5'-nucleotidase: CPE1950, CPE1951.

Modules complete in this genome
  Adenine ribonucleotide biosynthesis, IMP => ADP,ATP (M00049)
  Guanine ribonucleotide biosynthesis, IMP => GDP,GTP (M00050)
  Deoxyribonucleotide biosynthesis, ADP/GDP/CDP/UDP => dATP/dGTP/dCTP/dUTP (M00053)
  PRPP biosynthesis, ribose-5P => PRPP (M00005)
